# Cardiolipin Biosynthesis CL(12:0/i-16:0/i-17:0/18:2(9Z,11Z)) (SMP0194313)

Organism: Homo sapiens
Category: Metabolite Pathway / Metabolic

## Description
Cardiolipin (CL) is an important component of the inner mitochondrial membrane where it constitutes about 20% of the total lipid composition. It is essential for the optimal function of numerous enzymes that are involved in mitochondrial energy metabolism (Wikipedia). Cardiolipin biosynthesis occurs mainly in the mitochondria, but there also exists an alternative synthesis route for CDP-diacylglycerol that takes place in the endoplasmic reticulum. This second route may supplement this pathway. All membrane-localized enzymes are coloured dark green in the image. First, dihydroxyacetone phosphate (or glycerone phosphate) from glycolysis is used by the cytosolic enzyme glycerol-3-phosphate dehydrogenase [NAD(+)] to synthesize sn-glycerol 3-phosphate. Second, the mitochondrial outer membrane enzyme glycerol-3-phosphate acyltransferase esterifies an acyl-group to the sn-1 position of sn-glycerol 3-phosphate to form 1-acyl-sn-glycerol 3-phosphate (lysophosphatidic acid or LPA). Third, the enzyme 1-acyl-sn-glycerol-3-phosphate acyltransferase converts LPA into phosphatidic acid (PA or 1,2-diacyl-sn-glycerol 3-phosphate) by esterifying an acyl-group to the sn-2 position of the glycerol backbone. PA is then transferred to the inner mitochondrial membrane to continue cardiolipin synthesis. Fourth, magnesium-dependent phosphatidate cytidylyltransferase catalyzes the conversion of PA into CDP-diacylglycerol. Fifth, CDP-diacylglycerol--glycerol-3-phosphate 3-phosphatidyltransferase synthesizes phosphatidylglycerophosphate (PGP). Sixth, phosphatidylglycerophosphatase and protein-tyrosine phosphatase dephosphorylates PGP to form phosphatidylglycerol (PG). Last, cardiolipin synthase catalyzes the synthesis of cardiolipin by transferring a phosphatidyl group from a second CDP-diacylglycerol to PG. It requires a divalent metal cation cofactor.

## Reactions among these elements
1. Dihydroxyacetone phosphate + NADH => Glycerol 3-phosphate + NAD; catalyst: Glycerol-3-phosphate dehydrogenase [NAD(+)], cytoplasmic (GPD1)
2. Lauroyl-CoA + Glycerol 3-phosphate => Coenzyme A + LysoPA(12:0/0:0); catalyst: Glycerol-3-phosphate acyltransferase (GPAM), glycerol-3-phosphate acyltransferase

## Proteins
Glycerol-3-phosphate dehydrogenase [NAD(+)], cytoplasmic (GPD1, P21695); 1-Acyl-sn-glycerol-3-phosphate acyltransferase epsilon (AGPAT5, Q9NUQ2); Phosphatidate cytidylyltransferase 2 (CDS2, O95674); CDP-diacylglycerol--glycerol-3-phosphate 3-phosphatidyltransferase, mitochondrial (PGS1, Q32NB8); Phosphatidylglycerophosphatase and protein-tyrosine phosphatase 1 (PTPMT1, Q8WUK0); Cardiolipin synthase (CRLS1, Q9UJA2); Glycerol-3-phosphate acyltransferase

## Genes in the diagram
GPAM

## Metabolites
CDP-DG(i-17:0/18:2(9Z,11Z)); Coenzyme A; Cytidine monophosphate; Cytidine triphosphate; Dihydroxyacetone phosphate; Glycerol 3-phosphate; Hydrogen Ion; Isohexadecanoyl-CoA; Lauroyl-CoA; LysoPA(12:0/0:0); NAD; NADH; PG(16:0/16:0); Phosphate; Pyrophosphate; Water

## References
PMID 16678169, PMID 21173190, PMID 22409430, PMID 16460752, PMID 24549054, PMID 7772607, PMID 14702039, PMID 17974005